AGORA2 Alistipes nov ERR2221392: CoA synthesis
Organism: Alistipes nov ERR2221392
9 reactions and 6 genes.

- apoprotein + Coenzyme A => acyl carrier protein + proton + adenosine 3,5-bismonophosphate(4-) in the cytosol. acyl-carrier protein synthase (EC 2.7.8.7), no gene assigned.
- 3-methyl-2-oxobutanoate + Water + 5,10-Methylenetetrahydrofolate => 2-Dehydropantoate + 5,6,7,8-Tetrahydrofolate in the cytosol. 3-methyl-2-oxobutanoate hydroxymethyltransferase (EC 2.1.2.11), encoded by ERR2221392.contigs.RAST.CDS.715.
- beta-alanine + ATP + (R)-Pantoate => AMP + proton + (R)-Pantothenate + Diphosphate in the cytosol. pantothenate synthase (EC 6.3.2.1), encoded by ERR2221392.contigs.RAST.CDS.2656.
- ATP + (R)-Pantothenate => D-4-Phosphopantothenate + ADP + proton in the cytosol. Pantothenate Kinase (EC 2.7.1.33), encoded by ERR2221392.contigs.RAST.CDS.1224.
- D-4-Phosphopantothenate + ATP + L-cysteine => N-((R)-4-Phosphopantothenoyl)-L-cysteine + AMP + proton + Diphosphate in the cytosol. Phosphopantothenate-Cysteine Ligase (EC 6.3.2.-, 6.3.2.5), encoded by ERR2221392.contigs.RAST.CDS.2426.
- N-((R)-4-Phosphopantothenoyl)-L-cysteine + proton => Carbon dioxide + Pantetheine 4-phosphate in the cytosol. Phosphopantothenoylcysteine Decarboxylase (EC 4.1.1.36), encoded by ERR2221392.contigs.RAST.CDS.2426 and ERR2221392.contigs.RAST.CDS.2426.
- ATP + proton + Pantetheine 4-phosphate => Dephospho-CoA + Diphosphate in the cytosol. Phosphopantetheine Adenylyltransferase (Ec 2.7.7.3), encoded by ERR2221392.contigs.RAST.CDS.516.
- ATP + Dephospho-CoA => ADP + Coenzyme A + proton in the cytosol. Dephospho Coenzyme A Kinase (EC 2.7.1.24), encoded by ERR2221392.contigs.RAST.CDS.862.
- D-4-Phosphopantothenate + CTP + L-cysteine => N-((R)-4-Phosphopantothenoyl)-L-cysteine + CMP + proton + Diphosphate in the cytosol. (R)-4-Phosphopantothenate:L-Cysteine Ligase Ec:6.3.2.5, encoded by ERR2221392.contigs.RAST.CDS.2426.